Lactobacillus parabuchneri strain FAM23166 (Tjmoutinho/Lactobacillus): Butanoate metabolism
Organism: Lentilactobacillus parabuchneri
3 reactions and 2 genes.
The model file names no subsystems; reactions are grouped by the subsystem or pathway that their identifiers have in BiGG, VMH, KEGG or MetaCyc, so a group may be only a fragment of its pathway.

reaction | equation | compartment | EC | gene rule | PMID
(R,R)-Butane-2,3-diol:NAD+ oxidoreductase | NAD + BDOH ⇌ NADH + H+ + ACTN | cytosol | 1.1.1.4 | 152331_._23_._peg_._466 | -
(R)-Acetoin racemase | ACTN ⇌ (S)-Acetoin | cytosol | 5.1.2.4 | 152331_._23_._peg_._2328 | -
Acetoin:NAD+ oxidoreductase | NAD + ACTN ⇌ NADH + H+ + DTYL | cytosol | 1.1.1.-, 1.1.1.304, 1.1.1.5 | 152331_._23_._peg_._466 | -